Cardiolipin Biosynthesis CL(18:2(9Z,12Z)/20:2(11Z,14Z)/18:2(9Z,12Z)/22:6(4Z,7Z,10Z,13Z,16Z,19Z)) (SMP0296004)

Organism: Mus musculus
Category: Metabolite Pathway / Metabolic

Reactions among these elements
1. Dihydroxyacetone phosphate + NADH => Glycerol 3-phosphate + NAD; catalysed by Glycerol-3-phosphate dehydrogenase [NAD(+)], cytoplasmic (Gpd1)
2. Linoleoyl-CoA + Glycerol 3-phosphate => Coenzyme A + LysoPA(18:2(9Z,12Z)/0:0); catalysed by Glycerol-3-phosphate acyltransferase (Gpam), glycerol-3-phosphate acyltransferase
3. LysoPA(18:2(9Z,12Z)/0:0) + Eicosadienoyl-CoA => Coenzyme A + PA(18:2(9Z,12Z)/20:2(11Z,14Z)); catalysed by 1-Acyl-sn-glycerol-3-phosphate acyltransferase epsilon

Proteins
Glycerol-3-phosphate dehydrogenase [NAD(+)], cytoplasmic (Gpd1, P13707); Glycerol-3-phosphate dehydrogenase [NAD(+)], cytoplasmic (Gpd1, Q5DTS5); 1-Acyl-sn-glycerol-3-phosphate acyltransferase epsilon (Agpat5, Q9D1E8); 1-acyl-sn-glycerol-3-phosphate acyltransferase epsilon (Agpat5, Q8CGN6); Phosphatidate cytidylyltransferase 2 (Cds2, Q99L43); Phosphatidate cytidylyltransferase 2 (Cds2, Q6NSU1); CDP-diacylglycerol--glycerol-3-phosphate 3-phosphatidyltransferase, mitochondrial (Pgs1, Q8BHF7); CDP-diacylglycerol--glycerol-3-phosphate 3-phosphatidyltransferase, mitochondrial (Pgs1, Q8R4R7); Phosphatidylglycerophosphatase and protein-tyrosine phosphatase 1 (Ptpmt1, Q66GT5); Phosphatidylglycerophosphatase and protein-tyrosine phosphatase 1 (Ptpmt1, Q9D622); Glycerol-3-phosphate acyltransferase; Cardiolipin synthase

Genes in the diagram
Gpam, Crls1

Metabolites
CDP-DG(18:2(9Z,12Z)/22:6(4Z,7Z,10Z,13Z,16Z,19Z)); Coenzyme A; Cytidine monophosphate; Cytidine triphosphate; Dihydroxyacetone phosphate; Eicosadienoyl-CoA; Glycerol 3-phosphate; Hydrogen Ion; Linoleoyl-CoA; LysoPA(18:2(9Z,12Z)/0:0); NAD; NADH; PA(18:2(9Z,12Z)/20:2(11Z,14Z)); PG(16:0/16:0); Phosphate; Pyrophosphate; Water

Summary
Cardiolipin (CL) is an important component of the inner mitochondrial membrane where it constitutes about 20% of the total lipid composition. It is essential for the optimal function of numerous enzymes that are involved in mitochondrial energy metabolism (Wikipedia). Cardiolipin biosynthesis occurs mainly in the mitochondria, but there also exists an alternative synthesis route for CDP-diacylglycerol that takes place in the endoplasmic reticulum. This second route may supplement this pathway. All membrane-localized enzymes are coloured dark green in the image. First, dihydroxyacetone phosphate (or glycerone phosphate) from glycolysis is used by the cytosolic enzyme glycerol-3-phosphate dehydrogenase [NAD(+)] to synthesize sn-glycerol 3-phosphate. Second, the mitochondrial outer membrane enzyme glycerol-3-phosphate acyltransferase esterifies an acyl-group to the sn-1 position of sn-glycerol 3-phosphate to form 1-acyl-sn-glycerol 3-phosphate (lysophosphatidic acid or LPA). Third, the enzyme 1-acyl-sn-glycerol-3-phosphate acyltransferase converts LPA into phosphatidic acid (PA or 1,2-diacyl-sn-glycerol 3-phosphate) by esterifying an acyl-group to the sn-2 position of the glycerol backbone. PA is then transferred to the inner mitochondrial membrane to continue cardiolipin synthesis. Fourth, magnesium-dependent phosphatidate cytidylyltransferase catalyzes the conversion of PA into CDP-diacylglycerol. Fifth, CDP-diacylglycerol--glycerol-3-phosphate 3-phosphatidyltransferase synthesizes phosphatidylglycerophosphate (PGP). Sixth, phosphatidylglycerophosphatase and protein-tyrosine phosphatase dephosphorylates PGP to form phosphatidylglycerol (PG). Last, cardiolipin synthase catalyzes the synthesis of cardiolipin by transferring a phosphatidyl group from a second CDP-diacylglycerol to PG. It requires a divalent metal cation cofactor.

References
PMID 3027100, PMID 3755721, PMID 3015943, PMID 1721057, PMID 16682971, PMID 16141072